Cardiolipin Biosynthesis CL(i-15:0/16:0/16:0/19:0) (SMP0315836, PW321501)

Organism: Mus musculus
Category: Metabolite Pathway / Metabolic
Propagated by homology from PW237639

Description:
Cardiolipin (CL) is an important component of the inner mitochondrial membrane where it constitutes about 20% of the total lipid composition. It is essential for the optimal function of numerous enzymes that are involved in mitochondrial energy metabolism (Wikipedia). Cardiolipin biosynthesis occurs mainly in the mitochondria, but there also exists an alternative synthesis route for CDP-diacylglycerol that takes place in the endoplasmic reticulum. This second route may supplement this pathway. All membrane-localized enzymes are coloured dark green in the image. First, dihydroxyacetone phosphate (or glycerone phosphate) from glycolysis is used by the cytosolic enzyme glycerol-3-phosphate dehydrogenase [NAD(+)] to synthesize sn-glycerol 3-phosphate. Second, the mitochondrial outer membrane enzyme glycerol-3-phosphate acyltransferase esterifies an acyl-group to the sn-1 position of sn-glycerol 3-phosphate to form 1-acyl-sn-glycerol 3-phosphate (lysophosphatidic acid or LPA). Third, the enzyme 1-acyl-sn-glycerol-3-phosphate acyltransferase converts LPA into phosphatidic acid (PA or 1,2-diacyl-sn-glycerol 3-phosphate) by esterifying an acyl-group to the sn-2 position of the glycerol backbone. PA is then transferred to the inner mitochondrial membrane to continue cardiolipin synthesis. Fourth, magnesium-dependent phosphatidate cytidylyltransferase catalyzes the conversion of PA into CDP-diacylglycerol. Fifth, CDP-diacylglycerol--glycerol-3-phosphate 3-phosphatidyltransferase synthesizes phosphatidylglycerophosphate (PGP). Sixth, phosphatidylglycerophosphatase and protein-tyrosine phosphatase dephosphorylates PGP to form phosphatidylglycerol (PG). Last, cardiolipin synthase catalyzes the synthesis of cardiolipin by transferring a phosphatidyl group from a second CDP-diacylglycerol to PG. It requires a divalent metal cation cofactor.

Proteins:
Glycerol-3-phosphate dehydrogenase [NAD(+)], cytoplasmic (Gpd1, P13707); Glycerol-3-phosphate dehydrogenase [NAD(+)], cytoplasmic (Gpd1, Q5DTS5); 1-Acyl-sn-glycerol-3-phosphate acyltransferase epsilon (Agpat5, Q9D1E8); 1-acyl-sn-glycerol-3-phosphate acyltransferase epsilon (Agpat5, Q8CGN6); Phosphatidate cytidylyltransferase 2 (Cds2, Q99L43); Phosphatidate cytidylyltransferase 2 (Cds2, Q6NSU1); CDP-diacylglycerol--glycerol-3-phosphate 3-phosphatidyltransferase, mitochondrial (Pgs1, Q8BHF7); CDP-diacylglycerol--glycerol-3-phosphate 3-phosphatidyltransferase, mitochondrial (Pgs1, Q8R4R7); Phosphatidylglycerophosphatase and protein-tyrosine phosphatase 1 (Ptpmt1, Q66GT5); Phosphatidylglycerophosphatase and protein-tyrosine phosphatase 1 (Ptpmt1, Q9D622); Glycerol-3-phosphate acyltransferase; Cardiolipin synthase

Genes in the diagram:
Gpam, Crls1

Metabolites:
Coenzyme A; Cytidine monophosphate; Cytidine triphosphate; Dihydroxyacetone phosphate; Glycerol 3-phosphate; Hydrogen Ion; Isopentadecanoyl-CoA; LysoPA(i-15:0/0:0); NAD; NADH; PA(i-15:0/16:0); PG(16:0/16:0); Phosphate; Pyrophosphate; Water

Reactions among these elements:
1. Dihydroxyacetone phosphate + NADH => Glycerol 3-phosphate + NAD; catalysed by Glycerol-3-phosphate dehydrogenase [NAD(+)], cytoplasmic (Gpd1)
2. Isopentadecanoyl-CoA + Glycerol 3-phosphate => Coenzyme A + LysoPA(i-15:0/0:0); catalysed by Glycerol-3-phosphate acyltransferase

References:
PMID 3027100, PMID 3755721, PMID 3015943, PMID 1721057, PMID 16682971, PMID 16141072